Staphylococcus aureus subsp. aureus MSSA476 SEED model (ModelSEED/ProjectNotebooks): Valine degradation
Organism: Staphylococcus aureus subsp. aureus MSSA476
5 reactions and 5 genes.

1. (S)-3-Hydroxyisobutyryl-CoA hydro-lyase, EC 4.2.1.17
   H2O + Methacrylyl-CoA <=> (S)-3-Hydroxyisobutyryl-CoA  (cytosol)
   Genes: peg.197

2. 2-methylpropanoyl-CoA:enzyme N6-(dihydrolipoyl)lysine, EC 2.3.1.168
   Dihydrolipoamide + Isobutyryl-CoA <=> CoA + S-(2-Methylpropionyl)-dihydrolipoamide  (cytosol)
   Genes: peg.1440

3. rxn07431, EC 1.2.4.4
   Lipoamide + 2-Methyl-1-hydroxypropyl-TPP <=> TPP + S-(2-Methylpropionyl)-dihydrolipoamide  (cytosol)
   Genes: peg.1441 and peg.1442 and peg.1441

4. rxn07430, EC 1.2.4.4
   TPP + H+ + 3-Methyl-2-oxobutanoate => CO2 + 2-Methyl-1-hydroxypropyl-TPP  (cytosol)
   Genes: peg.1441 and peg.1442 and peg.1441

5. 3-Hydroxy-2-methylpropanoate:NAD+ oxidoreductase, EC 1.1.1.31
   NAD + 3-Hydroxyisobutyrate <=> NADH + H+ + 3-Oxo-2-methylpropanoate  (cytosol)
   Genes: (peg.2218) or (peg.197)

Genes: peg.197, peg.1441, peg.1442, peg.1440, peg.2218